One subsystem of AGORA2 Escherichia coli 10 0833, a genome-scale metabolic model of Escherichia coli 10 0833, version 2.01: 13 reactions and 8 genes.

- N-Acetyl-D-galactosaminyl-1,4-beta-N-acetylneuraminyl-2,3-alpha-D- galactosyl-1,4-beta-D-glucosylceramide + H2O ⇌ N-acetylneuraminate + GA2 in the cytosol. N-Acetyl-D-galactosaminyl-(N-acetylneuraminyl)-D-galactosyl-D-glucosylceramide Hydrolase, encoded by WP_000871478.1.
- beta-D-Galactosyl-1,4-beta-D-glucosylceramide + N-acetylneuraminate ⇌ alpha-N-acetylneuraminosyl-(2->3)-beta-D-galactosyl-(1->4)-beta-D-glucosylceramide(1-) + H2O in the cytosol. (N-Acetylneuraminyl)-D-galactosyl-D-glucosylceramide hydrolase, encoded by WP_000871478.1.
- beta-D-Galactosyl-1,4-beta-D-glucosylceramide + H2O ⇌ D-Galactose + D-glucosyl-N-acylsphingosine in the cytosol. beta-D-Galactosyl-1,4-beta-D-glucosylceramide galactohydrolase, encoded by BD51_RS22650 or WP_000177947.1.
- beta-D-Galactosyl-1,4-beta-D-glucosylceramide + H2O ⇌ beta D-Galactose + D-glucosyl-N-acylsphingosine in the cytosol. beta-D-Galactosyl-1,4-beta-D-glucosylceramide galactohydrolase, encoded by BD51_RS22650 or WP_000177947.1.
- ceramide 1-phosphate(2-) + H2O → N-acylsphingosine + phosphate in the cytosol. Phosphatidate Phosphatase (EC 3.1.3.4), encoded by WP_001302045.1.
- N-acylsphingosine + Phosphatidylcholine → diglyceride + sphingomyelin betaine in the cytosol. Sphingomyelin Synthase (Homo Sapiens), encoded by WP_000461646.1.
- H2O + sphingomyelin betaine → choline phosphate(1-) + N-acylsphingosine + H+ in the cytosol. Sphingomyelin Phosphodiesterase (EC 3.1.4.12), encoded by BD51_RS25370.
- Phosphodimethylethanolamine + S-Adenosyl-L-methionine ⇌ S-Adenosyl-L-homocysteine + choline phosphate(1-) in the cytosol. S-Adenosyl-L-Methionine:Phosphodimethylethanolamine N-Methyltransferase (EC 2.1.1.103), encoded by WP_000139113.1.
- N-methylethanolaminium phosphate(1-) + S-Adenosyl-L-methionine ⇌ Phosphodimethylethanolamine + S-Adenosyl-L-homocysteine + 2 H+ in the cytosol. S-Adenosyl-L-Methionine:Methylethanolamine Phosphate N-Methyltransferase (EC 2.1.1.103), encoded by WP_000139113.1.
- H2O + sphingosine 1-phosphate(1-) → phosphate + sphingosine(1+) in the cytosol. Phosphatidate Phosphatase (EC 3.1.3.4), encoded by WP_001302045.1.
- N-acetylneuraminosyl-D-galactosyl-N-acetyl-D-galactosaminyl-(N-acetylneuraminosyl)-D-galactosyl-D-glucosylceramide dianion + H2O → N-acetylneuraminate + ganglioside GM1 in the cytosol. Sialidase, Cytosol (Neu2), encoded by WP_000871478.1.
- H+ + Palmitoyl-CoA (n-C16:0CoA) + L-serine → (2S)-1-hydroxy-3-oxooctadecan-2-aminium + CO2 + CoA in the cytosol. Serine C-Palmitoyltransferase (EC 2.3.1.50), encoded by WP_000184851.1.
- H2O + (2S,3R)-2-azaniumyl-3-hydroxyoctadecyl phosphate → phosphate + sphinganine(1+) in the cytosol. 3-Sn-Phosphatidate Phosphohydrolase Sphingolipid Metabolism (EC 3.1.3.4), encoded by WP_001302045.1.

Subsystem: Sphingolipid metabolism